Vitamin B12 metabolism in Escherichia coli BCE002 MS12
Subsystem of AGORA2 Escherichia coli BCE002 MS12, a genome-scale metabolic model of Escherichia coli BCE002 MS12, version 2.01. It holds 21 reactions and 16 genes.

reaction | equation | compartment | EC | gene rule | PMID
adenosylcobinamide-phosphate synthase | adenosyl-cobyric acid + 1-Aminopropan-2-ol + ATP => Adenosyl cobinamide + ADP + H+ + phosphate | cytosol | 6.3.1.10 | 1116112.3.1329.peg | -
Adenosyl cobinamide kinase | Adenosyl cobinamide + ATP => Adenosyl cobinamide phosphate + ADP + H+ | cytosol | 2.7.1.156 | ECBCE002MS12_RS12950 or (ECBCE002MS12_RS21830 or WP_000951778.1) | -
Adenosyl cobinamide phosphate guanyltransferase | Adenosyl cobinamide phosphate + GTP + H+ => Adenosine-GDP-cobinamide + Diphosphate | cytosol | 2.7.1.156 | 1116112.3.2121_35.peg | -
Adenosylcobalamin 5-phosphate synthase | Adenosine-GDP-cobinamide + N1-(alpha-D-ribosyl)-5,6-dimethylbenzimidazole => Adenosylcobalamin + GMP + H+ | cytosol | 3.1.3.73 | 1116112.3.2120_37.peg | -
cob(I)alamin adenosyltransferase | ATP + Cob(I)alamin + H+ <=> Adenosylcobalamin + triphosphate(5-) | cytosol | 2.5.1.17 | - | -
Cobinamide adenyltransferase | ATP + Cobinamide + H+ <=> Adenosyl cobinamide + triphosphate(5-) | cytosol | 2.5.1.17 | WP_001701011.1 or ECBCE002MS12_RS15740 | -
Adenosyl cobinamide kinase (GTP) | Adenosyl cobinamide + GTP => Adenosyl cobinamide phosphate + GDP + H+ | cytosol | 2.7.1.156 | ECBCE002MS12_RS12950 or (WP_000951778.1 or ECBCE002MS12_RS21830) | -
adenosylcobinamide-phosphate synthase | adenosyl-cobyric acid + D-1-Aminopropan-2-ol O-phosphate + ATP => Adenosyl cobinamide phosphate + ADP + H+ + phosphate | cytosol | 6.3.1.10 | 1116112.3.1329.peg | -
NADH cobIIalamin oxidoreductase | 2 Cob(I)alamin + H+ + NAD+ <=> 2 Cob(II)alamin + NADH | cytosol | 1.16.1.4 | ECBCE002MS12_RS12860 | -
precorrin-4 C11-methyltransferase | S-Adenosyl-L-methionine + cobalt-precorrin 4 => S-Adenosyl-L-homocysteine + cobalt-precorrin 5 + H+ | cytosol | 2.1.1.133 | - | -
S adenosyl L methionine precorrin 1 C methyltransferase | S-Adenosyl-L-methionine + Precorrin 1 <=> S-Adenosyl-L-homocysteine + dihydrosirohydrochlorin | cytosol | - | ECBCE002MS12_RS05690 | -
S adenosyl L methionine uroporphyrinogen III C methyltransferase | S-Adenosyl-L-methionine + Uroporphyrinogen III <=> S-Adenosyl-L-homocysteine + H+ + Precorrin 1 | cytosol | - | ECBCE002MS12_RS05690 | -
sirohydrochlorin dehydrogenase (NAD) | dihydrosirohydrochlorin + NAD+ => H+ + NADH + sirohydrochlorin | cytosol | 1.3.1.76, 2.1.1.107 | 1116112.3.3653_1_2.peg or 1116112.3.3653_1_2.peg | -
sirohydrochlorin ferrochelatase | Fe2+ + sirohydrochlorin => 3 H+ + Siroheme | cytosol | 2.1.1.107, 1.3.1.76, 4.99.1.4 | ECBCE002MS12_RS05690 | -
precorrin-5 C1-methyltransferase | S-Adenosyl-L-methionine + cobalt-precorrin 5 + H2O => Acetaldehyde + S-Adenosyl-L-homocysteine + cobalt-precorrin 6 + H+ | cytosol | 2.1.1.- | - | -
Oxygen Independent coproporphyrinogen-III oxidase | 2 S-Adenosyl-L-methionine + Coproporphyrinogen III => 2 CO2 + 2 5-Deoxyadenosine + 2 L-methionine + Protoporphyrinogen IX | cytosol | 1.3.99.22 | ECBCE002MS12_RS02925 | -
protoporphyrinogen oxidase (anaerobic) | 3 Fumarate + Protoporphyrinogen IX => Protoporphyrin + 3 Succinate | cytosol | 1.3.3.4 | ECBCE002MS12_RS02990 | -
cob(II)yrinic acid a,c-diamide reductase | 2 Cob(II)yrinate a,c diamide + NADH => 2 Cob(I)yrinate a,c diamide + H+ + NAD+ | cytosol | 1.16.8.1 | - | -
cob(I)yrinic acid a,c-diamide adenosyltransferase | ATP + Cob(I)yrinate a,c diamide + H+ => Adenosyl cobyrinate diamide + triphosphate(5-) | cytosol | 2.5.1.17 | 1116112.3.1537_29.peg or 1116112.3.2137_30.peg | -
L threonine kinase | ATP + L-threonine => ADP + H+ + L-Threonine O-3-phosphate | cytosol | 2.7.1.177 | - | -
alpha-ribazole 5-phosphate phosphatase | N1-(5-Phospho-alpha-D-ribosyl)-5,6-dimethylbenzimidazole + H2O => phosphate + N1-(alpha-D-ribosyl)-5,6-dimethylbenzimidazole | cytosol | 3.1.3.- | ECBCE002MS12_RS19060 | -

Genes: 1116112.3.2121_35.peg, 1116112.3.1329.peg, ECBCE002MS12_RS12950, ECBCE002MS12_RS21830, WP_000951778.1, 1116112.3.2120_37.peg, WP_001701011.1, ECBCE002MS12_RS15740, ECBCE002MS12_RS12860, ECBCE002MS12_RS02925, 1116112.3.1537_29.peg, 1116112.3.2137_30.peg, ECBCE002MS12_RS05690, ECBCE002MS12_RS02990, ECBCE002MS12_RS19060, 1116112.3.3653_1_2.peg